Pentose phosphate pathway - Salmonella enterica subsp. enterica serovar Typhimurium UK-1
KEGG pathway sej00030
Organism: Salmonella enterica subsp. enterica serovar Typhimurium UK-1 (Prokaryotes > Bacteria > Enterobacteria > Salmonella)
Projected from a reference pathway through KEGG orthologs, so not all of it need apply to this organism.
Class: Metabolism > Carbohydrate metabolism

Pentose phosphate pathway (Pentose phosphate cycle) (module M00004, complete in this genome):
(1) beta-D-Glucose 6-phosphate => D-Glucono-1,5-lactone 6-phosphate. beta-D-Glucose 6-phosphate + NADP+ <=> D-Glucono-1,5-lactone 6-phosphate + NADPH + H+ (R02736, EC 1.1.1.363, 1.1.1.49). Catalysed by glucose-6-phosphate 1-dehydrogenase: zwf (STMUK_1866). Alternatively: beta-D-Glucose 6-phosphate + NAD+ <=> D-Glucono-1,5-lactone 6-phosphate + NADH + H+ (R10907, EC 1.1.1.363). Catalysed by glucose-6-phosphate 1-dehydrogenase: zwf.
(2) D-Glucono-1,5-lactone 6-phosphate => 6-Phospho-D-gluconate. D-Glucono-1,5-lactone 6-phosphate + H2O <=> 6-Phospho-D-gluconate (R02035, EC 3.1.1.31). Catalysed by 6-phosphogluconolactonase: ybhE (STMUK_0790).
(3) 6-Phospho-D-gluconate => D-Ribulose 5-phosphate. 6-Phospho-D-gluconate + NADP+ <=> D-Ribulose 5-phosphate + CO2 + NADPH + H+ (R01528, EC 1.1.1.44). Catalysed by 6-phosphogluconate dehydrogenase: gnd (STMUK_2111). Alternatively: 6-Phospho-D-gluconate + NAD+ <=> D-Ribulose 5-phosphate + CO2 + NADH + H+ (R10221, EC 1.1.1.343). Catalysed by 6-phosphogluconate dehydrogenase: gnd.
(4) D-Ribulose 5-phosphate <=> D-Xylulose 5-phosphate (R01529, EC 5.1.3.1). Catalysed by ribulose-phosphate 3-epimerase: rpe (STMUK_3469), STMUK_4065.
(5) From the product of step 3: D-Ribulose 5-phosphate <=> D-Ribose 5-phosphate. D-Ribose 5-phosphate <=> D-Ribulose 5-phosphate (R01056, EC 5.3.1.6). Catalysed by ribose 5-phosphate isomerase A: rpiA (STMUK_3051).
(6) D-Ribose 5-phosphate + D-Xylulose 5-phosphate <=> Sedoheptulose 7-phosphate + D-Glyceraldehyde 3-phosphate. Sedoheptulose 7-phosphate + D-Glyceraldehyde 3-phosphate <=> D-Ribose 5-phosphate + D-Xylulose 5-phosphate (R01641, EC 2.2.1.1). Catalysed by transketolase: STMUK_2370, STMUK_2371, tktB (STMUK_2506), tktA (STMUK_3064).
(7) Sedoheptulose 7-phosphate + D-Glyceraldehyde 3-phosphate <=> D-Erythrose 4-phosphate + D-Fructose 6-phosphate (R08575, EC 2.2.1.2). Catalysed by transaldolase: talB (STMUK_0007), talA (STMUK_2505).
(8) D-Erythrose 4-phosphate + D-Xylulose 5-phosphate <=> D-Fructose 6-phosphate + D-Glyceraldehyde 3-phosphate. D-Fructose 6-phosphate + D-Glyceraldehyde 3-phosphate <=> D-Erythrose 4-phosphate + D-Xylulose 5-phosphate (R01067, EC 2.2.1.1). Catalysed by transketolase: STMUK_2370, STMUK_2371, tktB, tktA.
(9) D-Fructose 6-phosphate <=> alpha-D-Glucose 6-phosphate. alpha-D-Glucose 6-phosphate <=> D-Fructose 6-phosphate (R13199, EC 5.3.1.9). Catalysed by glucose-6-phosphate isomerase: pgi (STMUK_4206); glucose-6-phosphate isomerase, archaeal: STMUK_2745.
(10) alpha-D-Glucose 6-phosphate <=> beta-D-Glucose 6-phosphate (R02739, EC 5.3.1.9). Catalysed by glucose-6-phosphate isomerase: pgi; glucose-6-phosphate isomerase, archaeal: STMUK_2745.

Formaldehyde assimilation, ribulose monophosphate pathway (module M00345, complete in this genome):
(1) D-Ribulose 5-phosphate + Formaldehyde <=> D-arabino-Hex-3-ulose 6-phosphate (R05338, EC 4.1.2.43). Catalysed by 3-hexulose-6-phosphate synthase: STMUK_2743.
(2) D-arabino-Hex-3-ulose 6-phosphate <=> D-Fructose 6-phosphate (R05339, EC 5.3.1.27). Catalysed by 6-phospho-3-hexuloisomerase: STMUK_2744.
(3) D-Fructose 6-phosphate => D-Fructose 1,6-bisphosphate. ATP + D-Fructose 6-phosphate <=> ADP + D-Fructose 1,6-bisphosphate (R00756, EC 2.7.1.11). Catalysed by 6-phosphofructokinase 1: pfkA (STMUK_4047); 6-phosphofructokinase 2: pfkB (STMUK_1293).
(4) D-Fructose 1,6-bisphosphate <=> D-Glyceraldehyde 3-phosphate. D-Fructose 1,6-bisphosphate <=> Glycerone phosphate + D-Glyceraldehyde 3-phosphate (R01068, EC 4.1.2.13). Catalysed by fructose-bisphosphate aldolase, class II: fba (STMUK_3056); fructose-bisphosphate aldolase, class I: fbaB (STMUK_2170).

Entner-Doudoroff pathway, glucose-6P => glyceraldehyde-3P + pyruvate (module M00008, complete in this genome):
(1) beta-D-Glucose 6-phosphate => D-Glucono-1,5-lactone 6-phosphate. Reaction R02736 (zwf), as in step 1 of module M00004.
(2) D-Glucono-1,5-lactone 6-phosphate => 6-Phospho-D-gluconate. Reaction R02035 (ybhE), as in step 2 of module M00004.
(3) 6-Phospho-D-gluconate => 2-Dehydro-3-deoxy-6-phospho-D-gluconate. 6-Phospho-D-gluconate <=> 2-Dehydro-3-deoxy-6-phospho-D-gluconate + H2O (R02036, EC 4.2.1.12). Catalysed by phosphogluconate dehydratase: edd (STMUK_1865).
(4) 2-Dehydro-3-deoxy-6-phospho-D-gluconate <=> D-Glyceraldehyde 3-phosphate + Pyruvate (R05605, EC 4.1.2.14). Catalysed by 2-dehydro-3-deoxyphosphogluconate aldolase / (4S)-4-hydroxy-2-oxoglutarate aldolase: eda (STMUK_1864); 2-dehydro-3-deoxy-phosphogluconate aldolase: STMUK_3753.

Further reactions:
* D-Ribose 5-phosphate <=> 5-Phospho-alpha-D-ribose 1-diphosphate. ATP + D-Ribose 5-phosphate <=> AMP + 5-Phospho-alpha-D-ribose 1-diphosphate (R01049, EC 2.7.6.1). Catalysed by ribose-phosphate pyrophosphokinase: prsA (STMUK_1752).
* 2-Dehydro-3-deoxy-D-gluconate => 2-Dehydro-3-deoxy-6-phospho-D-gluconate. ATP + 2-Dehydro-3-deoxy-D-gluconate <=> ADP + 2-Dehydro-3-deoxy-6-phospho-D-gluconate (R01541, EC 2.7.1.45). Catalysed by 2-dehydro-3-deoxygluconokinase: kdgK (STMUK_3597).
* D-Fructose 1,6-bisphosphate => D-Fructose 6-phosphate. D-Fructose 1,6-bisphosphate + H2O <=> D-Fructose 6-phosphate + Orthophosphate (R00762, EC 3.1.3.11). Catalysed by fructose-1,6-bisphosphatase II: glpX (STMUK_4070); fructose-1,6-bisphosphatase I: fbp (STMUK_4400).
* alpha-D-Glucose 6-phosphate <=> beta-D-Fructose 6-phosphate (R02740, EC 5.3.1.9). Catalysed by glucose-6-phosphate isomerase: pgi; glucose-6-phosphate isomerase, archaeal: STMUK_2745.
* D-Gluconic acid => 6-Phospho-D-gluconate. ATP + D-Gluconic acid <=> ADP + 6-Phospho-D-gluconate (R01737, EC 2.7.1.12). Catalysed by gluconokinase: gntK (STMUK_3527), idnK (STMUK_4471).
* D-Gluconic acid <=> 2-Keto-D-gluconic acid. D-Gluconic acid + NADP+ <=> 2-Keto-D-gluconic acid + NADPH + H+ (R01739, EC 1.1.1.215). Catalysed by glyoxylate/hydroxypyruvate/2-ketogluconate reductase: yiaE (STMUK_3633).
* D-Ribose <=> D-Ribose 5-phosphate. ATP + D-Ribose <=> ADP + D-Ribose 5-phosphate (R01051, EC 2.7.1.15). Catalysed by ribokinase: rbsK (STMUK_3874), STMUK_3779.
* alpha-D-Ribose 1-phosphate <=> D-Ribose 5-phosphate (R01057, EC 5.4.2.2, 5.4.2.7). Catalysed by phosphoglucomutase: pgm (STMUK_0703); phosphopentomutase: deoB (STMUK_4556).
* 2-Deoxy-D-ribose 1-phosphate <=> 2-Deoxy-D-ribose 5-phosphate (R02749, EC 5.4.2.7). Catalysed by phosphopentomutase: deoB.
* 2-Deoxy-D-ribose 5-phosphate <=> D-Glyceraldehyde 3-phosphate. 2-Deoxy-D-ribose 5-phosphate <=> D-Glyceraldehyde 3-phosphate + Acetaldehyde (R01066, EC 4.1.2.4). Catalysed by deoxyribose-phosphate aldolase: deoC (STMUK_4554).
* Deoxyribose <=> 2-Deoxy-D-ribose 5-phosphate. 2-Deoxy-D-ribose 5-phosphate + ADP <=> Deoxyribose + ATP (R02750, EC 2.7.1.15). Catalysed by ribokinase: rbsK, STMUK_3779.
* D-Glucose => D-Glucono-1,5-lactone. D-Glucose + Ubiquinone <=> D-Glucono-1,5-lactone + Ubiquinol (R06620, EC 1.1.5.2). Catalysed by quinoprotein glucose dehydrogenase: gcd (STMUK_0171).
* 2-Amino-2-deoxy-D-gluconate => D-Glucosaminate-6-phosphate. 2-Amino-2-deoxy-D-gluconate + Protein N(pi)-phospho-L-histidine <=> D-Glucosaminate-6-phosphate + Protein histidine (R10407, EC 2.7.1.203). Catalysed by D-glucosaminate PTS system EIIA component: STMUK_3758; D-glucosaminate PTS system EIIB component: STMUK_3757; D-glucosaminate PTS system EIIC component: STMUK_3756; D-glucosaminate PTS system EIID component: STMUK_3755.
* D-Glucosaminate-6-phosphate => 2-Dehydro-3-deoxy-6-phospho-D-gluconate. D-Glucosaminate-6-phosphate <=> 2-Dehydro-3-deoxy-6-phospho-D-gluconate + Ammonia (R10408, EC 4.3.1.29). Catalysed by D-glucosaminate-6-phosphate ammonia-lyase: STMUK_3754.

Modules complete in this genome:
* Glucuronate degradation, glucuronate => pyruvate + glyceraldehyde-3P (M00061)
* Formaldehyde assimilation, ribulose monophosphate pathway (M00345)
* Pentose phosphate pathway (Pentose phosphate cycle) (M00004)
* PRPP biosynthesis, ribose-5P => PRPP (M00005)
* Pentose phosphate pathway, oxidative phase, glucose-6P => ribulose-5P (M00006)
* Pentose phosphate pathway, non-oxidative phase, fructose-6P => ribose-5P (M00007)
* Entner-Doudoroff pathway, glucose-6P => glyceraldehyde-3P + pyruvate (M00008)
* Pentose phosphate pathway, archaea, fructose-6P => ribose-5P (M00580)
